# Pyruvate metabolism - Pseudomonas aeruginosa RP73
KEGG pathway prp00620
Organism: Pseudomonas aeruginosa RP73 (Prokaryotes > Bacteria > other Gammaproteobacteria > Pseudomonas)
Genes are placed on KEGG's reference pathway by orthology. The organism may not use every step.
Class: Metabolism > Carbohydrate metabolism

## Pyruvate oxidation, pyruvate => acetyl-CoA (module M00307, complete in this genome)
(1) Pyruvate + Thiamin diphosphate => 2-(alpha-Hydroxyethyl)thiamine diphosphate. Pyruvate + Thiamin diphosphate <=> 2-(alpha-Hydroxyethyl)thiamine diphosphate + CO2 (R00014, EC 1.2.4.1). Catalysed by pyruvate dehydrogenase E1 component: aceE (M062_26435).
(2) 2-(alpha-Hydroxyethyl)thiamine diphosphate + Enzyme N6-(lipoyl)lysine <=> [Dihydrolipoyllysine-residue acetyltransferase] S-acetyldihydrolipoyllysine + Thiamin diphosphate (R03270, EC 1.2.4.1). Catalysed by pyruvate dehydrogenase E1 component: aceE.
(3) [Dihydrolipoyllysine-residue acetyltransferase] S-acetyldihydrolipoyllysine <=> Acetyl-CoA + Enzyme N6-(dihydrolipoyl)lysine. Acetyl-CoA + Enzyme N6-(dihydrolipoyl)lysine <=> CoA + [Dihydrolipoyllysine-residue acetyltransferase] S-acetyldihydrolipoyllysine (R02569, EC 2.3.1.12). Catalysed by pyruvate dehydrogenase E2 component (dihydrolipoyllysine-residue acetyltransferase): M062_21890, M062_26440.
  Alternative to steps 1-3: Pyruvate => Acetyl-CoA. Pyruvate + CoA + NAD+ <=> Acetyl-CoA + CO2 + NADH + H+ (R00209, EC 1.2.1.104). Catalysed by pyruvate dehydrogenase E1 component: aceE; dihydrolipoyl dehydrogenase: M062_08470, M062_11770, M062_25490; pyruvate dehydrogenase E2 component (dihydrolipoyllysine-residue acetyltransferase): M062_21890, M062_26440.
(4) Enzyme N6-(dihydrolipoyl)lysine <=> Enzyme N6-(lipoyl)lysine. Enzyme N6-(dihydrolipoyl)lysine + NAD+ <=> Enzyme N6-(lipoyl)lysine + NADH + H+ (R07618, EC 1.8.1.4). Catalysed by dihydrolipoyl dehydrogenase: M062_08470, M062_11770, M062_25490.

## Phosphate acetyltransferase-acetate kinase pathway, acetyl-CoA => acetate (module M00579, complete in this genome)
(1) Acetyl-CoA <=> Acetyl phosphate. Acetyl-CoA + Orthophosphate <=> CoA + Acetyl phosphate (R00230, EC 2.3.1.8). Catalysed by phosphate acetyltransferase: M062_04060.
(2) Acetyl phosphate <=> Acetate. ATP + Acetate <=> ADP + Acetyl phosphate (R00315, EC 2.7.2.1). Catalysed by acetate kinase: M062_04065.

## C4-dicarboxylic acid cycle, NADP - malic enzyme type (module M00172, partly present)
(1) Phosphoenolpyruvate => Oxaloacetate. Orthophosphate + Oxaloacetate <=> H2O + Phosphoenolpyruvate + CO2 (R00345, EC 4.1.1.31). Catalysed by phosphoenolpyruvate carboxylase: M062_19495.
(2) Oxaloacetate <=> (S)-Malate. Reaction R00343. No gene is listed for this step.
(3) (S)-Malate <=> Pyruvate + CO2. (S)-Malate + NADP+ <=> Pyruvate + CO2 + NADPH + H+ (R00216, EC 1.1.1.40). Catalysed by malate dehydrogenase (oxaloacetate-decarboxylating)(NADP+): M062_26590.
(4) Pyruvate <=> Phosphoenolpyruvate. Reaction R00206. No gene is listed for this step.

## Further reactions
  Pyruvate <=> Phosphoenolpyruvate. ATP + Pyruvate + H2O <=> AMP + Phosphoenolpyruvate + Orthophosphate (R00199, EC 2.7.9.2). Catalysed by pyruvate, water dikinase: M062_09230.
  Phosphoenolpyruvate => Pyruvate. ATP + Pyruvate <=> ADP + Phosphoenolpyruvate (R00200, EC 2.7.1.40). Catalysed by pyruvate kinase: M062_08015, M062_22820.
  Acetyl phosphate => Acetate. Acetyl phosphate + H2O <=> Acetate + Orthophosphate (R00317, EC 3.6.1.7). Catalysed by acylphosphatase: M062_04690.
  Acetate <=> Acetyl-CoA. ATP + Acetate + CoA <=> ADP + Acetyl-CoA + Orthophosphate (R00229, EC 6.2.1.13). Catalysed by acetate---CoA ligase (ADP-forming): M062_05545, M062_26245.
  Acetate <=> Acetyl adenylate. ATP + Acetate <=> Diphosphate + Acetyl adenylate (R00316, EC 6.2.1.1). Catalysed by acetyl-CoA synthetase: M062_04325, M062_13285, M062_24950.
  Acetyl adenylate <=> Acetyl-CoA. Acetyl adenylate + CoA <=> AMP + Acetyl-CoA (R00236, EC 6.2.1.1). Catalysed by acetyl-CoA synthetase: M062_04325, M062_13285, M062_24950.
  Acetyl-CoA => Acetoacetyl-CoA. 2 Acetyl-CoA <=> CoA + Acetoacetyl-CoA (R00238, EC 2.3.1.9). Catalysed by acetyl-CoA C-acetyltransferase: M062_09060, M062_10430, M062_13275, M062_20760.
  Acetyl-CoA => (S)-Malate. (S)-Malate + CoA <=> Acetyl-CoA + H2O + Glyoxylate (R00472, EC 2.3.3.9). Catalysed by malate synthase: M062_02415.
  (S)-Malate <=> Pyruvate. (S)-Malate + NAD+ <=> Pyruvate + CO2 + NADH + H+ (R00214, EC 1.1.1.38). Catalysed by malate dehydrogenase (oxaloacetate-decarboxylating): M062_18515.
  Pyruvate => Oxaloacetate. ATP + Pyruvate + HCO3- <=> ADP + Orthophosphate + Oxaloacetate (R00344, EC 6.4.1.1). Catalysed by pyruvate carboxylase subunit A: M062_28635; pyruvate carboxylase subunit B: M062_28630.
  Oxaloacetate => Pyruvate. Oxaloacetate <=> Pyruvate + CO2 (R00217, EC 4.1.1.112). Catalysed by oxaloacetate decarboxylase: M062_25710.
  Pyruvate => Acetate. Pyruvate + Ubiquinone + H2O <=> Acetate + Ubiquinol + CO2 (R03145, EC 1.2.5.1). Catalysed by pyruvate dehydrogenase (quinone): M062_10920, M062_27910.
  Acetate <=> Acetyl-CoA. Succinyl-CoA + Acetate <=> Acetyl-CoA + Succinate (R10343, EC 2.8.3.18). Catalysed by succinyl-CoA:acetate CoA-transferase: M062_28690.
  Acetyl-CoA => Malonyl-CoA. ATP + Acetyl-CoA + HCO3- <=> ADP + Orthophosphate + Malonyl-CoA (R00742, EC 6.4.1.2). Catalysed by acetyl-CoA carboxylase, biotin carboxylase subunit: M062_02475, M062_25585; acetyl-CoA carboxylase carboxyl transferase subunit alpha: M062_19255; acetyl-CoA carboxylase carboxyl transferase subunit beta: M062_16635; acetyl-CoA carboxylase biotin carboxyl carrier protein: M062_02470, M062_25580.
  Acetyl-CoA => alpha-Isopropylmalate. alpha-Isopropylmalate + CoA <=> Acetyl-CoA + 3-Methyl-2-oxobutanoic acid + H2O (R01213, EC 2.3.3.13). Catalysed by 2-isopropylmalate synthase: M062_20045.
  (R)-Lactate => Pyruvate. (R)-Lactate + Acceptor <=> Pyruvate + Reduced acceptor (R00297, EC 1.1.99.6). Catalysed by D-lactate dehydrogenase: M062_25155.
  (R)-Lactate <=> Pyruvate. (R)-Lactate + NAD+ <=> Pyruvate + NADH + H+ (R00704, EC 1.1.1.28). Catalysed by D-lactate dehydrogenase: M062_04545.
  Oxaloacetate <=> Phosphoenolpyruvate. ATP + Oxaloacetate <=> ADP + Phosphoenolpyruvate + CO2 (R00341, EC 4.1.1.49). Catalysed by phosphoenolpyruvate carboxykinase (ATP): M062_27380.
  Phosphoenolpyruvate => Pyruvate. Nucleoside triphosphate + Pyruvate <=> NDP + Phosphoenolpyruvate (R02320, EC 2.7.1.40). Catalysed by pyruvate kinase: M062_08015, M062_22820.
  (S)-Malate <=> Fumarate. (S)-Malate <=> Fumarate + H2O (R01082, EC 4.2.1.2). Catalysed by fumarate hydratase, class I: M062_22840; fumarate hydratase, class II: fumC (M062_04155), M062_23535.
  (S)-Malate <=> Oxaloacetate. (S)-Malate + FAD <=> Oxaloacetate + FADH2 (R01257, EC 1.1.5.4). Catalysed by malate dehydrogenase (quinone): M062_18415, M062_24440.
  (S)-Lactate => Pyruvate. (S)-Lactate + 2 Ferricytochrome c <=> Pyruvate + 2 Ferrocytochrome c + 2 H+ (R00196, EC 1.1.2.3). Catalysed by L-lactate dehydrogenase (cytochrome): lldD (M062_12425), lldD (M062_25150).
  Ethanol <=> Acetaldehyde. Ethanol + NADP+ <=> Acetaldehyde + NADPH + H+ (R00746, EC 1.1.1.2). Catalysed by alcohol dehydrogenase (NADP+): M062_11890.
  Acetaldehyde <=> Acetate. Acetaldehyde + NAD+ + H2O <=> Acetate + NADH + H+ (R00710, EC 1.2.1.3). Catalysed by aldehyde dehydrogenase (NAD+): M062_25845.
  Acetaldehyde <=> Acetate. Acetaldehyde + NADP+ + H2O <=> Acetate + NADPH + H+ (R00711, EC 1.2.1.-). Catalysed by aldehyde dehydrogenase: M062_21230.
  Ethanol <=> Acetaldehyde. Ethanol + NAD+ <=> Acetaldehyde + NADH + H+ (R00754, EC 1.1.1.1). Catalysed by S-(hydroxymethyl)glutathione dehydrogenase / alcohol dehydrogenase: M062_19205; alcohol dehydrogenase, propanol-preferring: M062_28590.
  (R)-S-Lactoylglutathione => (R)-Lactate. (R)-S-Lactoylglutathione + H2O <=> Glutathione + (R)-Lactate (R01736, EC 3.1.2.6). Catalysed by hydroxyacylglutathione hydrolase: M062_04045, M062_09485.
  Methylglyoxal => (R)-Lactate. (R)-Lactate <=> Methylglyoxal + H2O (R09796, EC 4.2.1.130). Catalysed by D-lactate dehydratase / protein deglycase: M062_06185.
  (R)-S-Lactoylglutathione <=> Methylglyoxal. (R)-S-Lactoylglutathione <=> Glutathione + Methylglyoxal (R02530, EC 4.4.1.5). Catalysed by lactoylglutathione lyase: M062_03500, M062_18675, M062_26900.
  Ethanol <=> Acetaldehyde. Ethanol + 2 Ferricytochrome c <=> 2 Ferrocytochrome c + Acetaldehyde + 2 H+ (R05198, EC 1.1.2.8). Catalysed by alcohol dehydrogenase (cytochrome c): M062_10335.
  Ethanol => Acetaldehyde. Ethanol + Ubiquinone <=> Acetaldehyde + Ubiquinol (R09479, EC 1.1.5.5). Catalysed by alcohol dehydrogenase (quinone), cytochrome c subunit: M062_11850.

## Other genes on the map
  M062_20615: 2-ketogluconate reductase [K00090; EC 1.1.1.79, 1.1.1.81, 1.1.1.215]

## Compounds on the reference map, across all species
Pyruvate; Acetyl-CoA; Acetate; Oxaloacetate; Succinate; Formate; Thiamin diphosphate; Phosphoenolpyruvate; Malonyl-CoA; Acetaldehyde; Fumarate; (S)-Malate; (S)-Lactate; Acetyl phosphate; (R)-Lactate; Acetoacetyl-CoA; (S)-Lactaldehyde; Ethanol; Methylglyoxal; (R)-Lactaldehyde; (R)-2-Hydroxybutane-1,2,4-tricarboxylate; (R)-2-Ethylmalate; alpha-Isopropylmalate; Acetylenedicarboxylate; (R)-S-Lactoylglutathione; 2-Hydroxyethylenedicarboxylate; 2-(alpha-Hydroxyethyl)thiamine diphosphate; Acetyl adenylate; 2-Propylmalate; Enzyme N6-(lipoyl)lysine; Enzyme N6-(dihydrolipoyl)lysine; [Dihydrolipoyllysine-residue acetyltransferase] S-acetyldihydrolipoyllysine

## Modules complete in this genome
  Phosphate acetyltransferase-acetate kinase pathway, acetyl-CoA => acetate (M00579)
  Pyruvate oxidation, pyruvate => acetyl-CoA (M00307)

## Related pathways
  Glycolysis / Gluconeogenesis; Citrate cycle (TCA cycle); Fatty acid biosynthesis; Alanine, aspartate and glutamate metabolism; Glycine, serine and threonine metabolism; Valine, leucine and isoleucine biosynthesis; Lysine biosynthesis; Glyoxylate and dicarboxylate metabolism; Propanoate metabolism; Butanoate metabolism; Nicotinate and nicotinamide metabolism
